One subsystem of AGORA2 Pseudomonas putida LS46, a genome-scale metabolic model of Pseudomonas putida LS46, version 2.01: 371 reactions (part 1 of 2).
Reactions are grouped by the subsystem they have in other AGORA2 strains.

1. 1,5-Diaminopentane diffusion extracellular to periplasm
   1,5-Diaminopentane [extracellular] <=> 1,5-Diaminopentane [periplasm]

2. 1,5-Diaminopentane (cadaverine) export, periplasmatic
   1,5-Diaminopentane [cytoplasm] => 1,5-Diaminopentane [periplasm]

3. 2-Hydroxyphenylacetate diffusion extracellular to periplasm
   2-Hydroxyphenylacetate [extracellular] <=> 2-Hydroxyphenylacetate [periplasm]

4. 2-Hydroxyphenylacetate transport in via proton symport reversible, periplasmatic
   2-Hydroxyphenylacetate [periplasm] + proton [periplasm] <=> 2-Hydroxyphenylacetate [cytoplasm] + proton [cytoplasm]

5. 4-Aminobutanoate diffusion extracellular to periplasm
   4-Aminobutanoate [extracellular] <=> 4-Aminobutanoate [periplasm]

6. Transport of 4-Aminobutyrate  via Proton Symport, Reversible, periplasmatic
   4-Aminobutanoate [periplasm] + proton [periplasm] <=> 4-Aminobutanoate [cytoplasm] + proton [cytoplasm]

7. 4-Amino-5-hydroxymethyl-2-methylpyrimidine diffusion extracellular to periplasm
   4-Amino-5-hydroxymethyl-2-methylpyrimidine [extracellular] <=> 4-Amino-5-hydroxymethyl-2-methylpyrimidine [periplasm]

8. Hydroxymethylpyrimidine transport via proton symporter, periplasmatic
   4-Amino-5-hydroxymethyl-2-methylpyrimidine [periplasm] + proton [periplasm] => 4-Amino-5-hydroxymethyl-2-methylpyrimidine [cytoplasm] + proton [cytoplasm]

9. 4-hydroxyphenylacetate diffusion extracellular to periplasm
   4-hydroxyphenylacetate [extracellular] <=> 4-hydroxyphenylacetate [periplasm]

10. hydroxyphenylacetate transport in via proton symporter, periplasmatic
   4-hydroxyphenylacetate [periplasm] + proton [periplasm] <=> 4-hydroxyphenylacetate [cytoplasm] + proton [cytoplasm]

11. 5-aminosalicylic acid (Mesalamine) diffusion extracellular to periplasm
   5-Aminosalicylic Acid (Mesalamine) [extracellular] <=> 5-Aminosalicylic Acid (Mesalamine) [periplasm]

12. 5-Aminosalicylic Acid (Mesalamine) transport via proton symport, periplasmatic
   5-Aminosalicylic Acid (Mesalamine) [periplasm] + proton [periplasm] <=> 5-Aminosalicylic Acid (Mesalamine) [cytoplasm] + proton [cytoplasm]

13. 5-Fluorouracil diffusion extracellular to periplasm
   5-Fluorouracil [extracellular] <=> 5-Fluorouracil [periplasm]

14. 5-Fluorouracil transport via Faciliated Diffusion, periplasmatic
   5-Fluorouracil [periplasm] <=> 5-Fluorouracil [cytoplasm]

15. 7-Aminoclonazepam diffusion extracellular to periplasm
   7-Aminoclonazepam [extracellular] <=> 7-Aminoclonazepam [periplasm]

16. 7-Aminoclonazepam transport, reversible, hypothetical reaction, periplasmatic
   7-Aminoclonazepam [periplasm] <=> 7-Aminoclonazepam [cytoplasm]

17. 4-Aminobenzoyl-Beta-Alanine diffusion extracellular to periplasm
   4-Aminobenzoyl-Beta-Alanine [extracellular] <=> 4-Aminobenzoyl-Beta-Alanine [periplasm]

18. 4-Aminobenzoyl-Beta-Alanine transport via proton symport, periplasmatic
   4-Aminobenzoyl-Beta-Alanine [periplasm] + proton [periplasm] <=> 4-Aminobenzoyl-Beta-Alanine [cytoplasm] + proton [cytoplasm]

19. acetoacetate diffusion extracellular to periplasm
   Acetoacetate [extracellular] <=> Acetoacetate [periplasm]

20. Acetoacetate Transport via Proton Symport, periplasmatic
   Acetoacetate [periplasm] + proton [periplasm] <=> Acetoacetate [cytoplasm] + proton [cytoplasm]

21. N-acetyl-D-glucosamine diffusion extracellular to periplasm
   N-acetyl-D-glucosamine [extracellular] <=> N-acetyl-D-glucosamine [periplasm]

22. N-Acetyl-D-glucosamine transport via PEP:Pyr PTS, periplasmatic
   N-acetyl-D-glucosamine [periplasm] + Phosphoenolpyruvate [cytoplasm] => N-acetyl-D-glucosamine 6-phosphate(2-) [cytoplasm] + Pyruvate [cytoplasm]

23. Transport of Pyruvate Reversible via Proton Symport, periplasmatic
   proton [periplasm] + Pyruvate [periplasm] <=> proton [cytoplasm] + Pyruvate [cytoplasm]

24. acetate diffusion extracellular to periplasm
   Acetate [extracellular] <=> Acetate [periplasm]

25. acetate transporter, periplasmatic
   Acetate [periplasm] <=> Acetate [cytoplasm]

26. Adenine diffusion extracellular to periplasm
   Adenine [extracellular] <=> Adenine [periplasm]

27. Adenosylcobalamin diffusion extracellular to periplasm
   Adenosylcobalamin [extracellular] <=> Adenosylcobalamin [periplasm]

28. Adenosylcobalamin transport via ABC system, periplasmatic
   Adenosylcobalamin [periplasm] + ATP [cytoplasm] + Water [cytoplasm] => Adenosylcobalamin [cytoplasm] + ADP [cytoplasm] + proton [cytoplasm] + hydrogenphosphate [cytoplasm]

29. 2-Oxoglutarate diffusion extracellular to periplasm
   2-Oxoglutarate [extracellular] <=> 2-Oxoglutarate [periplasm]

30. 2-oxoglutarate reversible transport via symport, periplasmatic
   2-Oxoglutarate [periplasm] + proton [periplasm] <=> 2-Oxoglutarate [cytoplasm] + proton [cytoplasm]

31. L-alanyl-L-aspartate diffusion extracellular to periplasm
   L-alanyl-L-aspartate [extracellular] <=> L-alanyl-L-aspartate [periplasm]

32. L-alanyl-L-aspartate transport via ABC system, periplasmatic
   L-alanyl-L-aspartate [periplasm] + ATP [cytoplasm] + Water [cytoplasm] => ADP [cytoplasm] + L-alanyl-L-aspartate [cytoplasm] + proton [cytoplasm] + hydrogenphosphate [cytoplasm]

33. L-alanyl-L-glutamine diffusion extracellular to periplasm
   L-alanyl-L-glutamine [extracellular] <=> L-alanyl-L-glutamine [periplasm]

34. L-alanyl-L-glutamine transport via ABC system, periplasmatic
   L-alanyl-L-glutamine [periplasm] + ATP [cytoplasm] + Water [cytoplasm] => ADP [cytoplasm] + L-alanyl-L-glutamine [cytoplasm] + proton [cytoplasm] + hydrogenphosphate [cytoplasm]

35. L-alanyl-L-glutamate diffusion extracellular to periplasm
   L-alanyl-L-glutamate [extracellular] <=> L-alanyl-L-glutamate [periplasm]

36. L-alanyl-L-glutamate transport via ABC system, periplasmatic
   L-alanyl-L-glutamate [periplasm] + ATP [cytoplasm] + Water [cytoplasm] => ADP [cytoplasm] + L-alanyl-L-glutamate [cytoplasm] + proton [cytoplasm] + hydrogenphosphate [cytoplasm]

37. L-alanylglycine diffusion extracellular to periplasm
   L-alanylglycine [extracellular] <=> L-alanylglycine [periplasm]

38. L-alanylglycine transport via ABC system, periplasmatic
   L-alanylglycine [periplasm] + ATP [cytoplasm] + Water [cytoplasm] => ADP [cytoplasm] + L-alanylglycine [cytoplasm] + proton [cytoplasm] + hydrogenphosphate [cytoplasm]

39. L-alanyl-L-histidine diffusion extracellular to periplasm
   L-alanyl-L-histidine [extracellular] <=> L-alanyl-L-histidine [periplasm]

40. L-alanyl-L-histidine transport via ABC system, periplasmatic
   L-alanyl-L-histidine [periplasm] + ATP [cytoplasm] + Water [cytoplasm] => ADP [cytoplasm] + L-alanyl-L-histidine [cytoplasm] + proton [cytoplasm] + hydrogenphosphate [cytoplasm]

41. L-alanyl-L-leucine diffusion extracellular to periplasm
   L-alanyl-L-leucine [extracellular] <=> L-alanyl-L-leucine [periplasm]

42. L-alanyl-L-leucine transport via ABC system, periplasmatic
   L-alanyl-L-leucine [periplasm] + ATP [cytoplasm] + Water [cytoplasm] => ADP [cytoplasm] + L-alanyl-L-leucine [cytoplasm] + proton [cytoplasm] + hydrogenphosphate [cytoplasm]

43. L-alanyl-L-threonine diffusion extracellular to periplasm
   L-alanyl-L-threonine [extracellular] <=> L-alanyl-L-threonine [periplasm]

44. L-alanyl-L-threonine transport via ABC system, periplasmatic
   L-alanyl-L-threonine [periplasm] + ATP [cytoplasm] + Water [cytoplasm] => ADP [cytoplasm] + L-alanyl-L-threonine [cytoplasm] + proton [cytoplasm] + hydrogenphosphate [cytoplasm]

45. D-alanine diffusion extracellular to periplasm
   D-alanine [extracellular] <=> D-alanine [periplasm]

46. D-Alanine Transport via Proton Symport, periplasmatic
   D-alanine [periplasm] + proton [periplasm] <=> D-alanine [cytoplasm] + proton [cytoplasm]

47. L-alanine diffusion extracellular to periplasm
   L-alanine [extracellular] <=> L-alanine [periplasm]

48. Transport of Alanine via Pat4, periplasmatic
   L-alanine [periplasm] <=> L-alanine [cytoplasm]

49. L-alanine transport in via proton symport, periplasmatic
   L-alanine [periplasm] + proton [periplasm] => L-alanine [cytoplasm] + proton [cytoplasm]

50. Allantoin diffusion extracellular to periplasm
   Allantoin [extracellular] <=> Allantoin [periplasm]

51. Allatoin transport in via proton symport, periplasmatic
   Allantoin [periplasm] + proton [periplasm] <=> Allantoin [cytoplasm] + proton [cytoplasm]

52. 7-Amino Nitrozepam diffusion extracellular to periplasm
   7-Amino Nitrozepam [extracellular] <=> 7-Amino Nitrozepam [periplasm]

53. 7-Amino Nitrozepam transport, reversible, hypothetical reaction, periplasmatic
   7-Amino Nitrozepam [periplasm] <=> 7-Amino Nitrozepam [cytoplasm]

54. Arbutin diffusion extracellular to periplasm
   Arbutin [extracellular] <=> Arbutin [periplasm]

55. arbutin transport via PEP:Pyr PTS, periplasmatic
   Arbutin [periplasm] + Phosphoenolpyruvate [cytoplasm] => Arbutin 6-phosphate [cytoplasm] + Pyruvate [cytoplasm]

56. L-arginine diffusion extracellular to periplasm
   L-arginine [extracellular] <=> L-arginine [periplasm]

57. L arginine transport in via proton symport, periplasmatic
   L-arginine [periplasm] + proton [periplasm] => L-arginine [cytoplasm] + proton [cytoplasm]

58. Y+Lat2 Utilized Transport, periplasmatic
   L-arginine [periplasm] + Ornithine [cytoplasm] <=> L-arginine [cytoplasm] + Ornithine [periplasm]

59. orntithine reversible transport in via proton symport, periplasmatic
   proton [periplasm] + Ornithine [periplasm] <=> proton [cytoplasm] + Ornithine [cytoplasm]

60. putrescine/ornithine antiporter, periplasmatic
   Ornithine [cytoplasm] + Putrescine [periplasm] <=> Ornithine [periplasm] + Putrescine [cytoplasm]

61. Ornithine diffusion extracellular to periplasm
   Ornithine [extracellular] <=> Ornithine [periplasm]

62. L-asparagine diffusion extracellular to periplasm
   L-asparagine [extracellular] <=> L-asparagine [periplasm]

63. L-asparagine reversible transport via proton symport, periplasmatic
   L-asparagine [periplasm] + proton [periplasm] <=> L-asparagine [cytoplasm] + proton [cytoplasm]

64. arsenite diffusion extracellular to periplasm
   arsenite [extracellular] <=> arsenite [periplasm]

65. arsenite transport via diffusion, periplasmatic
   arsenite [periplasm] <=> arsenite [cytoplasm]

66. arsenate diffusion extracellular to periplasm
   arsenate [extracellular] <=> arsenate [periplasm]

67. Arsenate transport via permease, periplasmatic
   arsenate [periplasm] <=> arsenate [cytoplasm]

68. L-aspartate diffusion extracellular to periplasm
   L-aspartate [extracellular] <=> L-aspartate [periplasm]

69. L-aspartate transport via ABC system, periplasmatic, EC 3.6.3.21
   L-aspartate [periplasm] + ATP [cytoplasm] + Water [cytoplasm] => ADP [cytoplasm] + L-aspartate [cytoplasm] + proton [cytoplasm] + hydrogenphosphate [cytoplasm]

70. L-aspartate reversible transport via proton symport, periplasmatic
   L-aspartate [periplasm] + proton [periplasm] <=> L-aspartate [cytoplasm] + proton [cytoplasm]

71. Aspartate transport via proton symport (2 H) irreversible, periplasmatic
   L-aspartate [periplasm] + 2 proton [periplasm] => L-aspartate [cytoplasm] + 2 proton [cytoplasm]

72. (R)-3-hydroxybutyrate diffusion extracellular to periplasm
   (R)-3-hydroxybutyrate [extracellular] <=> (R)-3-hydroxybutyrate [periplasm]

73. Transport of (R)-3-hydroxybutanoate [extraorganism-cytosol](passive), periplasmatic
   (R)-3-hydroxybutyrate [periplasm] <=> (R)-3-hydroxybutyrate [cytoplasm]

74. butanesulfonate diffusion extracellular to periplasm
   butanesulfonate [extracellular] <=> butanesulfonate [periplasm]

75. butanesulfonate transport via ABC system, periplasmatic
   ATP [cytoplasm] + butanesulfonate [periplasm] + Water [cytoplasm] => ADP [cytoplasm] + butanesulfonate [cytoplasm] + proton [cytoplasm] + hydrogenphosphate [cytoplasm]

76. butyrate diffusion extracellular to periplasm
   Butyrate [extracellular] <=> Butyrate [periplasm]

77. Butyrate transport via proton symport, periplasmatic
   Butyrate [periplasm] + proton [periplasm] => Butyrate [cytoplasm] + proton [cytoplasm]

78. Benzamide transport via proton symport, periplasm
   Benzamide [periplasm] + proton [periplasm] <=> Benzamide [cytoplasm] + proton [cytoplasm]

79. Balsalazide diffusion extracellular to periplasm
   Balsalazide [extracellular] <=> Balsalazide [periplasm]

80. Balsalazide transport via proton symport, periplasmatic
   Balsalazide [periplasm] + proton [periplasm] <=> Balsalazide [cytoplasm] + proton [cytoplasm]

81. beta-glucuronidase reaction product export Benzoate, periplasmatic
   benzoate [cytoplasm] => benzoate [periplasm]

82. benzoate diffusion extracellular to periplasm
   benzoate [extracellular] <=> benzoate [periplasm]

83. calcium(2+) diffusion extracellular to periplasm, EC 3.6.3.8
   calcium(2+) [extracellular] <=> calcium(2+) [periplasm]

84. Calcium transport via proton antiport, irreversible, periplasmatic
   calcium(2+) [periplasm] + proton [cytoplasm] => calcium(2+) [cytoplasm] + proton [periplasm]

85. Cob(I)alamin diffusion extracellular to periplasm
   Cob(I)alamin [extracellular] <=> Cob(I)alamin [periplasm]

86. Cob(1)alamin transport via ABC system, periplasmatic, EC 3.6.3.33
   ATP [cytoplasm] + Cob(I)alamin [periplasm] + Water [cytoplasm] => ADP [cytoplasm] + Cob(I)alamin [cytoplasm] + proton [cytoplasm] + hydrogenphosphate [cytoplasm]

87. Cob(II)alamin diffusion extracellular to periplasm
   Cob(II)alamin [extracellular] <=> Cob(II)alamin [periplasm]

88. Cob(II)alamin transport via ABC system, periplasmatic
   ATP [cytoplasm] + Cob(II)alamin [periplasm] + Water [cytoplasm] => ADP [cytoplasm] + Cob(II)alamin [cytoplasm] + proton [cytoplasm] + hydrogenphosphate [cytoplasm]

89. cadmium transport out via ABC system, periplasmatic
   ATP [cytoplasm] + Cadmium [cytoplasm] + Water [cytoplasm] => ADP [cytoplasm] + Cadmium [periplasm] + proton [cytoplasm] + hydrogenphosphate [cytoplasm]

90. cadmium transport out via antiport, reversible, periplasmatic
   Cadmium [cytoplasm] + proton [periplasm] + potassium [periplasm] <=> Cadmium [periplasm] + proton [cytoplasm] + potassium [cytoplasm]

91. Cadmium diffusion extracellular to periplasm
   Cadmium [extracellular] <=> Cadmium [periplasm]

92. potassium transport via uniport reversible (facilitated diffusion), periplasmatic
   potassium [periplasm] <=> potassium [cytoplasm]

93. potassium proton antiporter irreversible, periplasmatic
   proton [periplasm] + potassium [cytoplasm] => proton [cytoplasm] + potassium [periplasm]

94. potassium diffusion extracellular to periplasm
   potassium [extracellular] <=> potassium [periplasm]

95. ZN2t4, periplasmatic
   proton [periplasm] + potassium [periplasm] + Zinc [cytoplasm] <=> proton [cytoplasm] + potassium [cytoplasm] + Zinc [periplasm]

96. Zinc diffusion extracellular to periplasm
   Zinc [extracellular] <=> Zinc [periplasm]

97. zinc transport via ABC system, periplasmatic, EC 3.6.3.5
   ATP [cytoplasm] + Water [cytoplasm] + Zinc [periplasm] => ADP [cytoplasm] + proton [cytoplasm] + hydrogenphosphate [cytoplasm] + Zinc [cytoplasm]

98. L-cysteinylglycine diffusion extracellular to periplasm
   L-cysteinylglycine [extracellular] <=> L-cysteinylglycine [periplasm]

99. L-cysteinylglycine transport via ABC system, periplasmatic
   ATP [cytoplasm] + L-cysteinylglycine [periplasm] + Water [cytoplasm] => ADP [cytoplasm] + L-cysteinylglycine [cytoplasm] + proton [cytoplasm] + hydrogenphosphate [cytoplasm]

100. Chloramphenicol diffusion extracellular to periplasm
   Chloramphenicol [extracellular] <=> Chloramphenicol [periplasm]

101. Chloramphenicol transport, reversible, hypothetical reaction, periplasmatic
   Chloramphenicol [periplasm] <=> Chloramphenicol [cytoplasm]

102. Choline diffusion extracellular to periplasm
   Choline [extracellular] <=> Choline [periplasm]

103. choline transport via proton symport, reversible, periplasmatic
   Choline [periplasm] + proton [periplasm] <=> Choline [cytoplasm] + proton [cytoplasm]

104. Citrate diffusion extracellular to periplasm
   Citrate [extracellular] <=> Citrate [periplasm]

105. citrate transport in via proton symport, periplasmatic
   Citrate [periplasm] + proton [periplasm] => Citrate [cytoplasm] + proton [cytoplasm]

106. Chloride diffusion extracellular to periplasm
   Chloride [extracellular] <=> Chloride [periplasm]

107. Major Facilitator(MFS) TCDB:2.A.1.14.6, periplasmatic
   Chloride [periplasm] <=> Chloride [cytoplasm]

108. carbon dioxide diffusion extracellular to periplasm
   Carbon dioxide [extracellular] <=> Carbon dioxide [periplasm]

109. CO2 Transporter via Diffusion, periplasmatic
   Carbon dioxide [periplasm] <=> Carbon dioxide [cytoplasm]

110. Co2+ diffusion extracellular to periplasm
   Co2+ [extracellular] <=> Co2+ [periplasm]

111. cobalt transport in/out via permease (no H+), periplasmatic
   Co2+ [cytoplasm] <=> Co2+ [periplasm]

112. cytosine diffusion extracellular to periplasm
   cytosine [extracellular] <=> cytosine [periplasm]

113. cytosine transport in via proton symport, periplasmatic
   cytosine [periplasm] + proton [periplasm] => cytosine [cytoplasm] + proton [cytoplasm]

114. Cu2+ diffusion extracellular to periplasm
   Cu2+ [extracellular] <=> Cu2+ [periplasm]

115. Copper transport via ABC system, periplasmatic
   ATP [cytoplasm] + Cu2+ [periplasm] + Water [cytoplasm] => ADP [cytoplasm] + Cu2+ [cytoplasm] + proton [cytoplasm] + hydrogenphosphate [cytoplasm]

116. Copper export via ATPase, periplasmatic
   ATP [cytoplasm] + Cu2+ [cytoplasm] + Water [cytoplasm] => ADP [cytoplasm] + Cu2+ [periplasm] + proton [cytoplasm] + hydrogenphosphate [cytoplasm]

117. Clonazepam diffusion extracellular to periplasm
   Clonazepam [extracellular] <=> Clonazepam [periplasm]

118. Clonazepam transport, reversible, hypothetical reaction, periplasmatic
   Clonazepam [periplasm] <=> Clonazepam [cytoplasm]

119. 5,6-Dihydro-5-fluorouracil diffusion extracellular to periplasm
   5,6-Dihydro-5-fluorouracil [extracellular] <=> 5,6-Dihydro-5-fluorouracil [periplasm]

120. 5,6-Dihydro 5-Fluoro Uracil Transport via Faciliated Diffusion, periplasmatic
   5,6-Dihydro-5-fluorouracil [periplasm] <=> 5,6-Dihydro-5-fluorouracil [cytoplasm]

121. 2-deoxy-D-ribose diffusion extracellular to periplasm
   2-deoxy-D-ribose [extracellular] <=> 2-deoxy-D-ribose [periplasm]

122. Deoxyribose transport via ABC system, periplasmatic
   ATP [cytoplasm] + 2-deoxy-D-ribose [periplasm] + Water [cytoplasm] => ADP [cytoplasm] + 2-deoxy-D-ribose [cytoplasm] + proton [cytoplasm] + hydrogenphosphate [cytoplasm]

123. etha[c] diffusion extracellular to periplasm
   Ethanolamine [extracellular] <=> Ethanolamine [periplasm]

124. Ethanolamine transport in via proton symport, periplasmatic
   Ethanolamine [periplasm] + proton [periplasm] => Ethanolamine [cytoplasm] + proton [cytoplasm]

125. ethanesulfonate diffusion extracellular to periplasm
   ethanesulfonate [extracellular] <=> ethanesulfonate [periplasm]

126. ethanesulfonate transport via ABC system, periplasmatic
   ATP [cytoplasm] + ethanesulfonate [periplasm] + Water [cytoplasm] => ADP [cytoplasm] + ethanesulfonate [cytoplasm] + proton [cytoplasm] + hydrogenphosphate [cytoplasm]

127. 5-Fluorocytosine diffusion extracellular to periplasm
   5-Fluorocytosine [extracellular] <=> 5-Fluorocytosine [periplasm]

128. 5-fluorocytosine transport via Faciliated Diffusion, periplasmatic
   5-Fluorocytosine [periplasm] <=> 5-Fluorocytosine [cytoplasm]

129. Fe2+ diffusion extracellular to periplasm
   Fe2+ [extracellular] <=> Fe2+ [periplasm]

130. iron (II) transport via ABC system, periplasmatic
   ATP [cytoplasm] + Fe2+ [periplasm] + Water [cytoplasm] => ADP [cytoplasm] + Fe2+ [cytoplasm] + proton [cytoplasm] + hydrogenphosphate [cytoplasm]

131. Fe3+ diffusion extracellular to periplasm
   Fe3+ [extracellular] <=> Fe3+ [periplasm]

132. iron (III) transport via ABC system, periplasmatic, EC 3.6.3.30
   ATP [cytoplasm] + Fe3+ [periplasm] + Water [cytoplasm] => ADP [cytoplasm] + Fe3+ [cytoplasm] + proton [cytoplasm] + hydrogenphosphate [cytoplasm]

133. D-Fructose diffusion extracellular to periplasm
   D-Fructose [extracellular] <=> D-Fructose [periplasm]

134. D-fructose transport via PEP:Pyr PTS, periplasmatic
   D-Fructose [periplasm] + Phosphoenolpyruvate [cytoplasm] => D-Fructose 1-phosphate [cytoplasm] + Pyruvate [cytoplasm]

135. Fumarate diffusion extracellular to periplasm
   Fumarate [extracellular] <=> Fumarate [periplasm]

136. Fumarate transport via proton symport (2 H), periplasmatic
   Fumarate [periplasm] + 2 proton [periplasm] => Fumarate [cytoplasm] + 2 proton [cytoplasm]

137. fumarate reversible transport via symport, periplasmatic
   Fumarate [periplasm] + proton [periplasm] <=> Fumarate [cytoplasm] + proton [cytoplasm]

138. D-Galactarate diffusion extracellular to periplasm
   D-Galactarate [extracellular] <=> D-Galactarate [periplasm]

139. galactarate transport in via proton symport, periplasmatic
   D-Galactarate [periplasm] + proton [periplasm] <=> D-Galactarate [cytoplasm] + proton [cytoplasm]

140. galactitol diffusion extracellular to periplasm
   galactitol [extracellular] <=> galactitol [periplasm]

141. Galactitol transport via PEP:Pyr PTS, periplasmatic
   galactitol [periplasm] + Phosphoenolpyruvate [cytoplasm] => Galactitol 1-phosphate [cytoplasm] + Pyruvate [cytoplasm]

142. D-Glucosamine diffusion extracellular to periplasm
   D-Glucosamine [extracellular] <=> D-Glucosamine [periplasm]

143. D-glucosamine transport via PEP:Pyr PTS, periplasmatic
   D-Glucosamine [periplasm] + Phosphoenolpyruvate [cytoplasm] => D-Glucosamine 6-phosphate [cytoplasm] + Pyruvate [cytoplasm]

144. glycolaldehyde diffusion extracellular to periplasm
   glycolaldehyde [extracellular] <=> glycolaldehyde [periplasm]

145. Glycoaldehydye reversible transport, periplasmatic
   glycolaldehyde [periplasm] <=> glycolaldehyde [cytoplasm]

146. D-gluconate diffusion extracellular to periplasm
   D-gluconate [extracellular] <=> D-gluconate [periplasm]

147. D-gluconate transport via proton symport, reversible, periplasmatic
   D-gluconate [periplasm] + proton [periplasm] <=> D-gluconate [cytoplasm] + proton [cytoplasm]

148. D-glucarate(2-) diffusion extracellular to periplasm
   D-glucarate(2-) [extracellular] <=> D-glucarate(2-) [periplasm]

149. glucarate transport in via proton symport, periplasmatic
   D-glucarate(2-) [periplasm] + proton [periplasm] <=> D-glucarate(2-) [cytoplasm] + proton [cytoplasm]

150. D-glucose diffusion extracellular to periplasm
   D-glucose [extracellular] <=> D-glucose [periplasm]

151. D-glucose transport via ABC system, periplasmatic, EC 3.6.3.17
   ATP [cytoplasm] + D-glucose [periplasm] + Water [cytoplasm] => ADP [cytoplasm] + D-glucose [cytoplasm] + proton [cytoplasm] + hydrogenphosphate [cytoplasm]

152. D-glucose transport via PEP:Pyr PTS, periplasmatic
   D-glucose [periplasm] + Phosphoenolpyruvate [cytoplasm] => D-Glucose 6-phosphate [cytoplasm] + Pyruvate [cytoplasm]

153. L-glutamate diffusion extracellular to periplasm
   L-glutamate [extracellular] <=> L-glutamate [periplasm]

154. L-glutamate transport via ABC system, periplasmatic, EC 3.6.3.21
   ATP [cytoplasm] + L-glutamate [periplasm] + Water [cytoplasm] => ADP [cytoplasm] + L-glutamate [cytoplasm] + proton [cytoplasm] + hydrogenphosphate [cytoplasm]

155. L-glutamate transport via proton symport, reversible, periplasmatic
   L-glutamate [periplasm] + proton [periplasm] <=> L-glutamate [cytoplasm] + proton [cytoplasm]

156. Major Facilitator (Mfs) Tcdb:2.A.18.6.3, periplasmatic
   L-glutamate [periplasm] + Sodium [periplasm] => L-glutamate [cytoplasm] + Sodium [cytoplasm]

157. Glycyl-L-asparagine diffusion extracellular to periplasm
   Glycyl-L-asparagine [extracellular] <=> Glycyl-L-asparagine [periplasm]

158. Glycyl-L-asparagine transport via ABC system, periplasmatic
   ATP [cytoplasm] + Glycyl-L-asparagine [periplasm] + Water [cytoplasm] => ADP [cytoplasm] + Glycyl-L-asparagine [cytoplasm] + proton [cytoplasm] + hydrogenphosphate [cytoplasm]

159. Glycyl-L-aspartate diffusion extracellular to periplasm
   Glycyl-L-aspartate [extracellular] <=> Glycyl-L-aspartate [periplasm]

160. Glycyl-L-aspartate transport via ABC system, periplasmatic
   ATP [cytoplasm] + Glycyl-L-aspartate [periplasm] + Water [cytoplasm] => ADP [cytoplasm] + Glycyl-L-aspartate [cytoplasm] + proton [cytoplasm] + hydrogenphosphate [cytoplasm]

161. glycine betaine diffusion extracellular to periplasm
   glycine betaine [extracellular] <=> glycine betaine [periplasm]

162. Glycine betaine transport via ABC system, periplasmatic
   ATP [cytoplasm] + glycine betaine [periplasm] + Water [cytoplasm] => ADP [cytoplasm] + glycine betaine [cytoplasm] + proton [cytoplasm] + hydrogenphosphate [cytoplasm]

163. Glycerol 3-phosphate diffusion extracellular to periplasm
   Glycerol 3-phosphate [extracellular] <=> Glycerol 3-phosphate [periplasm]

164. sn-Glycerol 3-phosphate transport via ABC system, periplasmatic, EC 3.6.3.20
   ATP [cytoplasm] + Glycerol 3-phosphate [periplasm] + Water [cytoplasm] => ADP [cytoplasm] + Glycerol 3-phosphate [cytoplasm] + proton [cytoplasm] + hydrogenphosphate [cytoplasm]

165. glycerol-3-phosphate transport in via proton symport irreversible, periplasmatic
   Glycerol 3-phosphate [periplasm] + proton [periplasm] => Glycerol 3-phosphate [cytoplasm] + proton [cytoplasm]

166. Gly-Cys diffusion extracellular to periplasm
   Gly-Cys [extracellular] <=> Gly-Cys [periplasm]

167. Gly-Cys ABC transporter, periplasmatic
   ATP [cytoplasm] + Gly-Cys [periplasm] + Water [cytoplasm] => ADP [cytoplasm] + Gly-Cys [cytoplasm] + proton [cytoplasm] + hydrogenphosphate [cytoplasm]

168. Glycerol diffusion extracellular to periplasm
   Glycerol [extracellular] <=> Glycerol [periplasm]

169. Glycerol Transport via Channel, periplasmatic
   Glycerol [cytoplasm] <=> Glycerol [periplasm]

170. Glycyl-L-glutamine diffusion extracellular to periplasm
   Glycyl-L-glutamine [extracellular] <=> Glycyl-L-glutamine [periplasm]

171. Glycyl-L-glutamine transport via ABC system, periplasmatic
   ATP [cytoplasm] + Glycyl-L-glutamine [periplasm] + Water [cytoplasm] => ADP [cytoplasm] + Glycyl-L-glutamine [cytoplasm] + proton [cytoplasm] + hydrogenphosphate [cytoplasm]

172. Glycyl-L-glutamate diffusion extracellular to periplasm
   Glycyl-L-glutamate [extracellular] <=> Glycyl-L-glutamate [periplasm]

173. Glycyl-L-glutamate transport via ABC system, periplasmatic
   ATP [cytoplasm] + Glycyl-L-glutamate [periplasm] + Water [cytoplasm] => ADP [cytoplasm] + Glycyl-L-glutamate [cytoplasm] + proton [cytoplasm] + hydrogenphosphate [cytoplasm]

174. Glycylleucine diffusion extracellular to periplasm
   Glycylleucine [extracellular] <=> Glycylleucine [periplasm]

175. Transport of Glycylleucine by the Apical Pept1 Amino Acid Transporters, periplasmatic
   Glycylleucine [periplasm] + proton [periplasm] => Glycylleucine [cytoplasm] + proton [cytoplasm]

176. Glycyl-L-methionine diffusion extracellular to periplasm
   Glycyl-L-methionine [extracellular] <=> Glycyl-L-methionine [periplasm]

177. Glycyl-L-methionine transport via ABC system, periplasmatic
   ATP [cytoplasm] + Glycyl-L-methionine [periplasm] + Water [cytoplasm] => ADP [cytoplasm] + Glycyl-L-methionine [cytoplasm] + proton [cytoplasm] + hydrogenphosphate [cytoplasm]

178. Glycylphenylalanine diffusion extracellular to periplasm
   Glycylphenylalanine [extracellular] <=> Glycylphenylalanine [periplasm]

179. Glycyl-L-phenylalanine transport via ABC system, periplasmatic
   ATP [cytoplasm] + Glycylphenylalanine [periplasm] + Water [cytoplasm] => ADP [cytoplasm] + Glycylphenylalanine [cytoplasm] + proton [cytoplasm] + hydrogenphosphate [cytoplasm]

180. Glycylproline diffusion extracellular to periplasm
   Glycylproline [extracellular] <=> Glycylproline [periplasm]

181. Glycyl-L-proline transport via ABC system, periplasmatic
   ATP [cytoplasm] + Glycylproline [periplasm] + Water [cytoplasm] => ADP [cytoplasm] + Glycylproline [cytoplasm] + proton [cytoplasm] + hydrogenphosphate [cytoplasm]

182. Glycyl-L-tyrosine diffusion extracellular to periplasm
   Glycyl-L-tyrosine [extracellular] <=> Glycyl-L-tyrosine [periplasm]

Subsystem: Transport, periplasmatic